AGORA2 Salmonella enterica subsp enterica serovar Montevideo str 556152: Butanoate metabolism
Organism: Salmonella enterica subsp enterica serovar Montevideo str 556152
11 reactions and 11 genes.

reaction | equation | compartment | EC | gene rule | PMID
(S)-3-Hydroxybutanoyl-coa[c] 3-epimerase | (S)-3-hydroxybutanoyl-CoA(4-) <=> (R)-3-hydroxybutanoyl-CoA(4-) | cytosol | 5.1.2.3 | (SEEM6152_RS40730 or SEEM6152_RS27535) or (SEEM6152_RS27535 or SEEM6152_RS40730) | -
(R)-3-Hydroxybutanoate:NAD+ oxidoreductase | (R)-3-hydroxybutyrate + Nicotinamide adenine dinucleotide <=> Acetoacetate + proton + Nicotinamide adenine dinucleotide - reduced | cytosol | 1.1.1.30 | SEEM6152_RS44080 | -
Acetyl-CoA:acetoacetyl-CoA transferase, reversible | Acetoacetyl-CoA + Acetate <=> Acetoacetate + Acetyl-CoA | cytosol | 2.8.3.8 | SEEM6152_RS40375 and SEEM6152_RS40375 | -
acetyl-CoA: 4-hydroxybutanoate CoA transferase | 4-Hydroxybutanoate + Acetyl-CoA <=> 4-Hydroxybutyryl-CoA + Acetate | cytosol | 2.8.3.- | SEEM6152_RS32190 | -
Acetyl-CoA:butyrate-CoA transferase, reversible | Acetate + Butanoyl-CoA <=> Acetyl-CoA + Butyrate | cytosol | 2.8.3.8 | SEEM6152_RS40375 and SEEM6152_RS40375 | -
Glutaconyl-1-CoA carboxy-lyase | Glutaconoyl-CoA <=> crotonoyl-CoA(4-) + Carbon dioxide | cytosol | - | WP_001180875.1 | -
acyl-CoA dehydrogenase (butanoyl-CoA) | crotonoyl-CoA(4-) + proton + Nicotinamide adenine dinucleotide - reduced <=> Butanoyl-CoA + Nicotinamide adenine dinucleotide | cytosol | 1.3.8.1 | SEEM6152_RS42905 | -
glutaryl-CoA dehydrogenase | Flavin adenine dinucleotide oxidized + glutaryl-CoA(5-) + proton => crotonoyl-CoA(4-) + Carbon dioxide + Flavin adenine dinucleotide reduced | cytosol | 1.3.8.6 | - | -
Hydroxymethylglutaryl-CoA lyase | Hydroxymethylglutaryl-CoA => Acetoacetate + Acetyl-CoA | cytosol | 4.1.3.4 | SEEM6152_RS32180 | -
succinate-semialdehyde dehydrogenase (NAD), reversible | Water + Nicotinamide adenine dinucleotide + Succinic semialdehyde <=> 2 proton + Nicotinamide adenine dinucleotide - reduced + Succinate | cytosol | 1.2.1.16, 1.2.1.24 | SEEM6152_RS29155 or WP_000450728.1 | -
succinate-semialdehyde dehydrogenase (NADP), reversible | Water + Nicotinamide adenine dinucleotide phosphate + Succinic semialdehyde <=> 2 proton + Nicotinamide adenine dinucleotide phosphate - reduced + Succinate | cytosol | 1.2.1.16 | SEEM6152_RS31095 | -

Genes: SEEM6152_RS40730, SEEM6152_RS27535, SEEM6152_RS40375, SEEM6152_RS32190, SEEM6152_RS42905, SEEM6152_RS44080, WP_001180875.1, SEEM6152_RS32180, SEEM6152_RS29155, WP_000450728.1, SEEM6152_RS31095